SRR9274942.asm1 (Gibbons-Lab/2021_microbiome_course_data): Metabolite Repair
Organism: an organism or community that the file does not name
8 reactions and 2 genes.
The model file names no subsystems; reactions are grouped by the subsystem or pathway that their identifiers have in BiGG, VMH, KEGG or MetaCyc, so a group may be only a fragment of its pathway.

1. NADH hydratase (NADHHR)
   H2O + Nicotinamide adenine dinucleotide - reduced -> (R)-NADHX  (cytosol)
   Genes: k141_27_243 (can also be spontaneous)

2. NADHX epimerase (NADHXE)
   Adenosine 5'-(3-{5-[(2S)-5-carbamoyl-2-hydroxy-3,4-dihydropyridin-1-yl]-5-deoxy-?-D-ribofuranosyl} dihydrogen diphosphate) <-> (R)-NADHX  (cytosol)
   Genes: k141_37_110

3. NADH hydratase (NADHHS)
   H2O + Nicotinamide adenine dinucleotide - reduced -> Adenosine 5'-(3-{5-[(2S)-5-carbamoyl-2-hydroxy-3,4-dihydropyridin-1-yl]-5-deoxy-?-D-ribofuranosyl} dihydrogen diphosphate)  (cytosol)
   Genes: k141_27_243 (can also be spontaneous)

4. NADHX dehydratase (NADHXD)
   ADP + Adenosine 5'-(3-{5-[(2S)-5-carbamoyl-2-hydroxy-3,4-dihydropyridin-1-yl]-5-deoxy-?-D-ribofuranosyl} dihydrogen diphosphate) -> AMP + H+ + Nicotinamide adenine dinucleotide - reduced + Phosphate  (cytosol)
   Genes: k141_37_110

5. NADPH hydratase (NADPHHR)
   H2O + Nicotinamide adenine dinucleotide phosphate - reduced -> (R)-NADPHX  (cytosol)
   Genes: k141_27_243 (can also be spontaneous)

6. NADPHX epimerase (NADPHXE)
   (R)-NADPHX <-> (S)-NADPHX  (cytosol)
   Genes: k141_37_110

7. NADPHX dehydratase (NADPHXD)
   ADP + (S)-NADPHX -> AMP + H+ + Nicotinamide adenine dinucleotide phosphate - reduced + Phosphate  (cytosol)
   Genes: k141_37_110

8. NADPH hydratase (NADPHHS)
   H2O + Nicotinamide adenine dinucleotide phosphate - reduced -> (S)-NADPHX  (cytosol)
   Genes: k141_27_243 (can also be spontaneous)

Genes: k141_27_243, k141_37_110